D-Glutamine and D-glutamate metabolism in Synechococcus elongatus PCC 6301
Subsystem of KBase model GCF_000010065.1, a genome-scale metabolic model of Synechococcus elongatus PCC 6301. It holds 3 reactions and 3 genes.
The model file names no subsystems; reactions are grouped by the subsystem or pathway that their identifiers have in BiGG, VMH, KEGG or MetaCyc, so a group may be only a fragment of its pathway.

1. UDP-N-acetylmuramate:L-alanine ligase (ADP-forming), EC 6.3.2.8
   ATP + L-Alanine + UDP-MurNAc → ADP + Phosphate + H+ + UDP-N-acetylmuramoyl-L-alanine  (cytosol)
   Genes: SYC_RS12400

2. UDP-N-acetylmuramoyl-L-alanine:D-glutamate ligase(ADP-forming), EC 6.3.2.9
   ATP + D-Glutamate + UDP-N-acetylmuramoyl-L-alanine → ADP + Phosphate + H+ + UDP-N-acetylmuramoyl-L-alanyl-D-glutamate  (cytosol)
   Genes: SYC_RS12760

3. glutamate racemase, EC 5.1.1.3
   L-Glutamate ⇌ D-Glutamate  (cytosol)
   Genes: SYC_RS09270

Genes: SYC_RS12400, SYC_RS12760, SYC_RS09270